universal_model_io (krotlkpt/D_glgC_FBA): Tyrosine metabolism
Organism: an organism or community that the file does not name
147 reactions.
The model file names no subsystems; reactions are grouped by the subsystem or pathway that their identifiers have in BiGG, VMH, KEGG or MetaCyc, so a group may be only a fragment of its pathway.

1. 2-hydroxyhepta-2,4-diene-1,7-dioate isomerase (HHDDI)
   2-Hydroxyhepta-2-4-dienedioate -> 2-Oxohept-3-ene-1,7-dioate  (cytosol)

2. 2-oxo-hept-3-ene-1,7-dioate hydratase (OHEDH), EC 4.2.1.-
   2-Oxohept-3-ene-1,7-dioate + H2O -> 2,4-Dihydroxyhept-2-enedioate  (cytosol)

3. L-Tyrosine carboxy-lyase (TYRCBOX), EC 4.1.1.25, 4.1.1.28
   H+ + L-Tyrosine -> CO2 + Tyramine  (cytosol)

4. Tyramine Sulfotransferase (TYMSULT)
   3'-Phosphoadenylyl sulfate + Tyramine -> H+ + Adenosine 3',5'-bisphosphate + Tyramine O-sulfate  (cytosol)

5. RE2124 (RE2124C), EC 2.1.1.27
   S-Adenosyl-L-methionine + Tyramine -> N-methyltyraminium + S-Adenosyl-L-homocysteine + H+  (cytosol)

6. OMP
   N-methyltyraminium + S-Adenosyl-L-methionine -> Hordenine + S-Adenosyl-L-homocysteine  (cytosol)

7. RE3233 (RE3233C)
   Hordenine + O2 -> N,N-dimethyldopaminequinone + H2O  (cytosol)

8. RE3263 (RE3263C)
   N,N-dimethyldopaminequinone -> N,N-dimethylindoliumolate + 2 H+  (cytosol)

9. FBFM2
   NADH + O2 + Tyramine -> Dopamine + NAD+  (cytosol)

10. 4-(2-Aminoethyl)-1,2-benzenediol:oxygen oxidoreductase(deaminating)(flavin-containing) (42A12BOOX), EC 1.4.3.21, 1.4.3.4, 1.4.9.2
   Dopamine + H2O + O2 -> 3,4-Dihydroxyphenylacetaldehyde + Hydrogen peroxide + Ammonium  (cytosol)

11. 34DHPLACOX LPAREN NADP RPAREN (34DHPLACOX_NADP), EC 1.2.1.5
   3,4-Dihydroxyphenylacetaldehyde + H2O + NADP+ -> 3-4-Dihydroxyphenylacetate + 2 H+ + NADPH  (cytosol)

12. 3,4-Dihydroxyphenylacetate:amet O-methyltransferase (34DHPHAMT), EC 2.1.1.6
   3-4-Dihydroxyphenylacetate + S-Adenosyl-L-methionine -> S-Adenosyl-L-homocysteine + H+ + Homovanillate  (cytosol)

13. RE1927 (RE1927C)
   3,4-Dihydroxyphenylacetaldehyde + Dopamine -> (R,S)-Norlaudanosoline + H2O  (cytosol)

14. 3, 4-Dihydroxyphenylethanol:NADP+ Reductase (34DHPEAR)
   3,4-Dihydroxyphenylacetaldehyde + H+ + NADPH -> 3,4-Dihydroxyphenylethanol + NADP+  (cytosol)

15. Dopamine beta-monooxygenase (DOPABMO), EC 1.14.17.1
   L-Ascorbate + Dopamine + O2 -> Dehydroascorbate + H2O + Norepinephrine  (cytosol)

16. 4-[(1R)-2-Amino-1-hydroxyethyl]-1,2-benzenediol:oxygen oxidoreductase(deaminating)(flavin-containing) (41R2A1H12BOOX), EC 1.4.3.4
   H2O + Norepinephrine + O2 -> 3,4-Dihydroxymandelaldehyde + Hydrogen peroxide + Ammonium  (cytosol)

17. 3,4-Dihydroxymandelaldehyde:NAD+ oxidoreductase (34DHXMANDACOX), EC 1.2.1.5
   3,4-Dihydroxymandelaldehyde + H2O + NAD+ -> 3,4-Dihydroxymandelate + 2 H+ + NADH  (cytosol)

18. 3,4-Dihydroxymandelaldehyde:NADP+ oxidoreductase (34DHXMANDACOX_NADP), EC 1.2.1.5
   3,4-Dihydroxymandelaldehyde + H2O + NADP+ -> 3,4-Dihydroxymandelate + 2 H+ + NADPH  (cytosol)

19. 3,4-Dihydroxyphenylethyleneglycol NAD+ oxidoreductase (34DHOXPEGOX), EC 1.1.1.1
   3,4-Dihydroxymandelaldehyde + H+ + NADH -> 3,4-Dihydroxyphenylethyleneglycol + NAD+  (cytosol)

20. Noradrenaline N-methyltransferase (NORANMT), EC 2.1.1.28
   S-Adenosyl-L-methionine + Norepinephrine -> Adrenaline + S-Adenosyl-L-homocysteine + H+  (cytosol)

21. RE2131 (RE2131C)
   Adrenaline + Formaldehyde -> N-methyl-4,6,7-trihydroxy-1,2,3,4-tetrahydroisoquinoline + H2O + H+  (cytosol)

22. 4-[(1R)-1-Hydroxy-2-(methylamino)ethyl]-1,2-benzenediol:oxygen oxidoreductase(deaminating)(flavin-containing) (41R1H2MAE12BOOX), EC 1.4.3.4
   Adrenaline + H2O + O2 -> 3,4-Dihydroxymandelaldehyde + Hydrogen peroxide + Methylamine  (cytosol)

23. Methylamine:oxygen oxidoreductase (deaminating) (copper-containing) (MAOX), EC 1.4.3.21, 1.4.3.6
   H2O + Methylamine + O2 -> Formaldehyde + Hydrogen peroxide + Ammonium  (cytosol)

24. Formaldehyde dehydrogenase (FALDH), EC 1.1.1.284, 1.2.1.1
   Formaldehyde + Reduced glutathione + NAD+ -> S-Formylglutathione + H+ + NADH  (cytosol)

25. RE2130 (RE2130C)
   Dopamine + Formaldehyde -> 6,7-dihydroxy-1,2,3,4-tetrahydroisoquinoline + H2O  (cytosol)

26. RE2132 (RE2132C)
   Formaldehyde + Norepinephrine -> 4,6,7-trihydroxy-1,2,3,4-tetrahydroisoquinoline + H2O  (cytosol)

27. S-Adenosyl-L-methionine:catechol O-methyltransferase (SALMCOM2), EC 2.1.1.6
   Adrenaline + S-Adenosyl-L-methionine -> S-Adenosyl-L-homocysteine + H+ + Metanephrine  (cytosol)

28. RN0013 (RN0013C)
   Adrenaline -> Adrenochrome + 5 H+  (cytosol)

29. RE2522 (RE2522C)
   Adrenochrome + Reduced glutathione -> 5-S-glutathionyl-adrenochrome hydroquinone  (cytosol)

30. RE2520 (RE2520C)
   2 Adrenochrome + NADPH -> 2 Adrenochrome o-semiquinone + H+ + NADP+  (cytosol)

31. S-Adenosyl-L-methionine:catechol O-methyltransferase (SALMCOM), EC 2.1.1.6
   S-Adenosyl-L-methionine + Norepinephrine -> S-Adenosyl-L-homocysteine + H+ + L-Normetanephrine  (cytosol)

32. Monoamine oxidase (L-Normetanephrine) (MAOLNOR), EC 1.4.3.4
   H2O + L-Normetanephrine + O2 -> 3-Methoxy-4-hydroxyphenylglycolaldehyde + Hydrogen peroxide + Ammonium  (cytosol)

33. 3-Methoxy-4-hydroxyphenylglycolaldehyde:NAD+ oxidoreductase (3MOX4HOXPGALDOX), EC 1.2.1.5
   3-Methoxy-4-hydroxyphenylglycolaldehyde + H2O + NAD+ -> 3-Methoxy-4-hydroxymandelate + 2 H+ + NADH  (cytosol)

34. 3-Methoxy-4-hydroxyphenylglycolaldehyde:NADP+ oxidoreductase (3MOX4HOXPGALDOX_NADP), EC 1.2.1.5
   3-Methoxy-4-hydroxyphenylglycolaldehyde + H2O + NADP+ -> 3-Methoxy-4-hydroxymandelate + 2 H+ + NADPH  (cytosol)

35. Norepinephrine Sulfotransferase (NRPPHRSULT)
   Norepinephrine + 3'-Phosphoadenylyl sulfate -> H+ + Sulfate derivative of norepinephrine + Adenosine 3',5'-bisphosphate  (cytosol)

36. Dopamine:amet O-methyltransferase (DOPAMT), EC 2.1.1.6
   S-Adenosyl-L-methionine + Dopamine -> 3-Methoxytyramine + S-Adenosyl-L-homocysteine + H+  (cytosol)

37. RE1925 (RE1925C)
   3-Methoxytyramine + Acetaldehyde -> N-methylsalsolinol + H2O  (cytosol)

38. 3-Methoxytyramine:oxygen oxidoreductase (deaminating) (3MOXTYROX), EC 1.4.3.4
   3-Methoxytyramine + H2O + O2 -> 3-Methoxy-4-hydroxyphenylacetaldehyde + Hydrogen peroxide + Ammonium  (cytosol)

39. 3-Methoxy-4-hydroxyphenylacetaldehyde:NAD+ oxidoreductase (3M4HDXPAC), EC 1.2.1.5
   3-Methoxy-4-hydroxyphenylacetaldehyde + H2O + NAD+ -> 2 H+ + Homovanillate + NADH  (cytosol)

40. RE1919 (RE1919C)
   Dopamine + Pyruvate -> Salsolinol 1-carboxylate + H2O  (cytosol)

41. RE1920 (RE1920C)
   Salsolinol 1-carboxylate + S-Adenosyl-L-methionine -> Salsoline-1-carboxylate + S-Adenosyl-L-homocysteine + H+  (cytosol)

42. Aromatic-L-Amino-Acid Decarboxylase (RE1921C)
   Salsolinol 1-carboxylate -> 1,2-dehydrosalsolinol + CO2 + 2 H+  (cytosol)

43. Dopamine 4-O-Sulfotransferase (DOPASULT4)
   Dopamine + 3'-Phosphoadenylyl sulfate -> Dopamine 4-O-Sulphate + H+ + Adenosine 3',5'-bisphosphate  (cytosol)

44. Dopamine 4-O-Glucuronidation (UDPG4DOPA)
   Dopamine + UDP-D-glucuronate -> Dopamine-4-O-Glucuronide + H+ + UDP C9H11N2O12P2  (cytosol)

45. Dopamine Sulfotransferase (DOPASULT), EC 2.8.2.1
   Dopamine + 3'-Phosphoadenylyl sulfate -> Dopamine 3-O-sulfate + H+ + Adenosine 3',5'-bisphosphate  (cytosol)

46. RE1918 (RE1918C)
   Acetaldehyde + Dopamine -> (-)-Salsolinol + H2O  (cytosol)

47. RE1922 (RE1922C)
   (-)-Salsolinol + S-Adenosyl-L-methionine -> (-)-Salsoline + S-Adenosyl-L-homocysteine + H+  (cytosol)

48. RE2384 (RE2384C)
   (-)-Salsolinol + S-Adenosyl-L-methionine -> (R)-1,2-dimethyl-5,6-dihydroxy-tetrahydroisoquinoline + S-Adenosyl-L-homocysteine + H+  (cytosol)

49. Catechol O-Methyltransferase (RE1923C)
   (-)-Salsolinol + S-Adenosyl-L-methionine -> N-methylsalsolinol + S-Adenosyl-L-homocysteine + H+  (cytosol)

50. Peroxidase (RE3095C)
   Dopamine + Hydrogen peroxide -> Dopamine o-quinone + 2 H2O  (cytosol)

51. Glutathione Transferase (RE2296C)
   Dopamine o-quinone + Reduced glutathione -> 5-S-glutathionyl-dopamine  (cytosol)

52. Dopamine-O-Quinone Oxidase (DOPAOQNOX)
   Dopamine o-quinone + Hydrogen peroxide -> 6-Hydroxydopamine-Quinone + H2O  (cytosol)

53. Dopamine O-Quinone Cyclization (DOPACCL)
   Dopamine o-quinone -> Leukoaminochrome + H+  (cytosol)

54. Leukoaminochrome Autoxidation (LACROX)
   Leukoaminochrome + O2 -> 2,3-Dihydro-1H-Indole-5,6-Dione + Hydrogen peroxide  (cytosol)

55. Dt-Diaphorase: NAD Quinone Oxireductase (NADQNOXR)
   2,3-Dihydro-1H-Indole-5,6-Dione + H+ + NADH -> Leukoaminochrome + NAD+  (cytosol)

56. 2, 3-Dihydro-1H-Indole-5, 6-Dione Tautomerization (DACT)
   2,3-Dihydro-1H-Indole-5,6-Dione -> Dopaminochrome  (cytosol)

57. Tyrosinase: 5, 6-Dihydroxyindole Oxygen Oxidoreductase (TYRDHINDOX)
   2 Dopaminochrome + O2 -> 2 H2O + 2 Indole-5,6-Quinone  (cytosol)

58. RE1651 (RE1651C)
   2 Dopaminochrome + H+ + NADPH -> 2 Aminochrome o-semiquinone + NADP+  (cytosol)

59. RE2525 (RE2525C)
   Dopaminochrome + Reduced glutathione -> 5-S-glutathionyl-aminochrome reduced  (cytosol)

60. Dt-Diaphorase: NADP Quinone Oxireductase (NADPQNOXR)
   2,3-Dihydro-1H-Indole-5,6-Dione + H+ + NADPH -> Leukoaminochrome + NADP+  (cytosol)

61. 2, 3-Dihydro-1H-Indole-5, 6-Dione Glutathione Conjugation (DACGST)
   2,3-Dihydro-1H-Indole-5,6-Dione + Reduced glutathione -> 4-S-Glutathionyl-5,6-Dihydroxyindoline  (cytosol)

62. Dopamine-O-Quinone Cysteine Addition (DOPAOQCYS)
   Dopamine o-quinone + L-Cysteine -> 5-S-Cysteinyldopamine  (cytosol)

63. Dopamine Beta-Monooxygenase (DOPABMO_1)
   L-Ascorbate + Dopamine + H+ + O2 -> Dehydroascorbate + H2O + Norepinephrine  (cytosol)

64. Dopamine 3-O-Glucuronidation (UDPG3DOPA)
   Dopamine + UDP-D-glucuronate -> Dopamine-3-O-Glucuronide + H+ + UDP C9H11N2O12P2  (cytosol)

65. Tyrosinase: Dopamine Oxidation (TYRDOPOX)
   2 Dopamine + O2 -> 2 Dopamine o-quinone + 2 H2O  (cytosol)

66. CAOPT3
   Dopamine + O2 -> 3,4-Dihydroxyphenylacetaldehyde + Hydrogen peroxide + Ammonium  (cytosol)

67. DHI56
   CO2 + Dopamine -> Dhi562  (cytosol)

68. CAOPT2
   O2 + Tyramine -> 4-Hydroxyphenylacetate + Hydrogen peroxide + Ammonium  (cytosol)

69. RE2049 (RE2049C)
   4-Hydroxyphenylacetate + Nitrite -> 4-hydroxy-3-nitrophenylacetate + 2 H+  (cytosol)

70. Tyramine:oxygen oxidoreductase(deaminating)(flavin-containing) (cytosol) (TYROXDAc), EC 1.4.3.21, 1.4.3.22, 1.4.3.4
   H2O + O2 + Tyramine -> 4-Hydroxyphenylacetaldehyde + Hydrogen peroxide + Ammonium  (cytosol)

71. 4HOXPACDOX LPAREN NADP RPAREN (4HOXPACDOX_NADP), EC 1.2.1.5
   4-Hydroxyphenylacetaldehyde + H2O + NADP+ -> 4-Hydroxyphenylacetate + 2 H+ + NADPH  (cytosol)

72. FBFM3
   4-Hydroxyphenylacetaldehyde + NADPH + O2 -> S)-4-Hydroxymandelonitrile + NADP+  (cytosol)

73. Formation of Dopamine (DOPAc)
   H+ + NADPH + O2 + Tyramine -> Dopamine + H2O + NADP+  (cytosol)

74. Tyrosine:dopa oxidase (TYRDOPO), EC 1.14.18.1
   O2 + 2 L-Tyrosine -> 2 3,4-Dihydroxy-L-phenylalanine  (cytosol)

75. 3-Hydroxy-L-tyrosine carboxy-lyase (3HLYTCL), EC 4.1.1.28
   3,4-Dihydroxy-L-phenylalanine + H+ -> CO2 + Dopamine  (cytosol)

76. Tyrosine:dopa oxidase (dopaquinone producing 2) (TYRDOPO3), EC 1.14.18.1
   2 3,4-Dihydroxy-L-phenylalanine + O2 -> 2 L-dopaquinone + 2 H2O  (cytosol)

77. Dopaquinone isomerase 1 (DOPAQNISO1)
   L-dopaquinone -> 2-Carboxy-2,3-dihydro-5,6-dihydroxyindole + H+  (cytosol)

78. L-dopachrome isomerase 1 (DOPACHRMISO)
   2 2-Carboxy-2,3-dihydro-5,6-dihydroxyindole + O2 -> 2 L-Dopachrome + 2 H2O  (cytosol)

79. Dopachrome tautomerase (DCT), EC 5.3.3.12
   L-Dopachrome -> 5,6-Dihydroxyindole-2-carboxylate  (cytosol)

80. Tyrosinase 2 (TYRASE2)
   2 5,6-Dihydroxyindole-2-carboxylate + O2 -> 2 5,6-Indolequinone-2-carboxylic acid + 2 H2O  (cytosol)

81. TYRASE
   5,6-Dihydroxyindole-2-carboxylate -> Melanin c  (cytosol)

82. Tyrosinase (RE3201C)
   5,6-Dihydroxyindole-2-carboxylate + O2 -> 5,6-indolequinone-2-carboxylate + Hydrogen peroxide  (cytosol)

83. RE2524 (RE2524C)
   L-Dopachrome + Reduced glutathione -> 5-S-glutathionyl-dopachrome hydroquinone  (cytosol)

84. RE3198 (RE3198C)
   L-Dopachrome + H+ + NADH -> 2-Carboxy-2,3-dihydro-5,6-dihydroxyindole + NAD+  (cytosol)

85. RE1653 (RE1653C)
   2 L-Dopachrome + NADPH -> 2 Dopachrome o-semiquinone + H+ + NADP+  (cytosol)

86. L-Dopachrome Decarboxylation (DOPACHRMDC)
   L-Dopachrome + H+ -> Dopaminochrome + CO2  (cytosol)

87. RE1915C
   L-Cysteine + L-dopaquinone -> 5-S-Cysteinyldopa  (cytosol)

88. Glutathione Transferase (RE1916C)
   L-dopaquinone + Reduced glutathione -> 5-S-glutathionyl-L-DOPA  (cytosol)

89. Catechol O-Methyltransferase (RE2122C)
   3,4-Dihydroxy-L-phenylalanine + S-Adenosyl-L-methionine -> 3-O-methyldopa + S-Adenosyl-L-homocysteine + H+  (cytosol)

90. Formation of Vanilpyruvic Acid from Vanilalanine (VANILPYRc)
   3-O-methyldopa + 2-Oxoglutarate -> L-Glutamate + Vanilpyruvic Acid  (cytosol)

91. Formation of Vanil-Lactate (VANILLACc)
   H+ + NADH + Vanilpyruvic Acid -> NAD+ + Vanil-Lactate  (cytosol)

92. Maleylacetoacetate isomerase, nucleus (MAAIn), EC 5.2.1.2
   4 Maleylacetoacetate C8H6O6 -> 4 Fumarylacetoacetate C8H6O6  (nucleus)

93. Fumarylpyruvate hydrolase (FUMAH), EC 3.7.1.20, 3.7.1.5
   3-Fumarylpyruvate + H2O -> Fumarate + H+ + Pyruvate  (cytosol)

94. Steryl-Sulfatase (RE0918C)
   3'-monoiodo-L-thyronine 4'-O-sulfate + H2O -> 3'-monoiodo-L-thyronine + H+ + Sulfate  (cytosol)

95. RE0919 (RE0919R)
   3',5'-diiodo-L-thyronine + UDP-D-glucuronate -> 3',5'-diiodo-L-thyronine-beta-D-glucuronoside + H+ + UDP C9H11N2O12P2  (endoplasmic reticulum)

96. RE0922 (RE0922R)
   Triiodothyronine + UDP-D-glucuronate -> 3,5,3'-triiodo-L-thyronine-beta-D-glucuronoside + H+ + UDP C9H11N2O12P2  (endoplasmic reticulum)

97. RE0925 (RE0925R)
   3,3',5'-triiodothyroacetate + UDP-D-glucuronate -> 3,3',5'-triiodothyroacetate-beta-D-glucuronoside + H+ + UDP C9H11N2O12P2  (endoplasmic reticulum)

98. RE1916 (RE1916X)
   L-dopaquinone + Reduced glutathione -> 5-S-glutathionyl-L-DOPA  (peroxisome)

99. RE3095 (RE3095L)
   Dopamine + Hydrogen peroxide -> Dopamine o-quinone + 2 H2O  (compartment l)

100. RE3233 (RE3233G)
   Hordenine + O2 -> N,N-dimethyldopaminequinone + H2O  (Golgi apparatus)

101. RE3233 (RE3233L)
   Hordenine + O2 -> N,N-dimethyldopaminequinone + H2O  (compartment l)

102. Steryl-Sulfatase (RE0916C)
   3,5-Diiodo-L-Thyronine 4-O-Sulfate + H2O -> 3',5'-diiodo-L-thyronine + H+ + Sulfate  (cytosol)

103. FLAVO2
   H2O + H+ + 3-hydroxyphenylacetate + NADH + O2 -> 3-4-Dihydroxyphenylacetate + NAD+  (cytosol)

104. BKCT
   Glycine + 4 Hydroxyphenylacetyl CoA C29H42N7O18P3S -> CoA + 4-Hydroxyphenylacetylglycine  (cytosol)

105. DPCHR
   2-L-Carboxy-2,3-dihydroindole-5,6-quinone + H+ -> CO2 + Dopamine  (cytosol)

106. Tyrosine transaminase  irreversible  mitochondrial (TYRTAim), EC 2.6.1.1, 2.6.1.5, 2.6.1.57
   3-(4-Hydroxyphenyl)pyruvate + L-Glutamate -> 2-Oxoglutarate + L-Tyrosine  (mitochondrion)

107. Acetylation of Tyrosine (ACTYRm)
   Acetyl-CoA + L-Tyrosine -> N-Acetyl-Tyrosine + CoA + H+  (mitochondrion)

108. Hydrogen peroxide synthesis (NADPH dependent) (H2O2syn), EC 1.6.3.1
   H+ + NADPH + O2 -> Hydrogen peroxide + NADP+  (cytosol)

109. Tyrosine 3-monooxygenase (TYR3MO2)
   O2 + Tetrahydrobiopterin + L-Tyrosine -> 3,4-Dihydroxy-L-phenylalanine + Tetrahydrobiopterin-4a-carbinolamine  (cytosol)

110. RE0920 (RE0920R)
   L-Thyroxine + UDP-D-glucuronate -> 3,5,3',5'-tetraiodo-L-thyronine-beta-D-glucuronoside + H+ + UDP C9H11N2O12P2  (endoplasmic reticulum)

111. RE0921 (RE0921R)
   3,3',5' - triiodothyronine + UDP-D-glucuronate -> 3,3',5'-triiodo-L-thyronine-beta-D-glucuronoside + H+ + UDP C9H11N2O12P2  (endoplasmic reticulum)

112. RE0923 (RE0923R)
   3,3'-diiodo-L-thyronine + UDP-D-glucuronate -> 3,3'-diiodo-L-thyronine-beta-D-glucuronoside + H+ + UDP C9H11N2O12P2  (endoplasmic reticulum)

113. RE0924 (RE0924R)
   3,5,3',5'-tetraiodothyroacetate + UDP-D-glucuronate -> 3,5,3',5'-tetraiodothyroacetate-beta-D-glucuronoside + H+ + UDP C9H11N2O12P2  (endoplasmic reticulum)

114. RE0927 (RE0927R)
   3,5,3'-triiodothyroacetate + UDP-D-glucuronate -> 3,5,3'-triiodothyroacetate-beta-D-glucuronoside + H+ + UDP C9H11N2O12P2  (endoplasmic reticulum)

115. RE0928 (RE0928R)
   3',5'-diiodothyroacetate + UDP-D-glucuronate -> 3',5'-diiodothyroacetate-beta-D-glucuronoside + H+ + UDP C9H11N2O12P2  (endoplasmic reticulum)

116. RE2521 (RE2521C)
   2 Noradrenochrome + NADPH -> 2 Noradrenochrome o-semiquinone + H+ + NADP+  (cytosol)

117. RE2522 (RE2522X)
   Adrenochrome + Reduced glutathione -> 5-S-glutathionyl-adrenochrome hydroquinone  (peroxisome)

118. RE2523 (RE2523C)
   Noradrenochrome + Reduced glutathione -> 5-S-glutathionyl-noradrenochrome hydroquinone  (cytosol)

119. RE2523 (RE2523X)
   Noradrenochrome + Reduced glutathione -> 5-S-glutathionyl-noradrenochrome hydroquinone  (peroxisome)

120. RE2524 (RE2524X)
   L-Dopachrome + Reduced glutathione -> 5-S-glutathionyl-dopachrome hydroquinone  (peroxisome)

121. RE2525 (RE2525X)
   Dopaminochrome + Reduced glutathione -> 5-S-glutathionyl-aminochrome reduced  (peroxisome)

122. RE3095 (RE3095X)
   Dopamine + Hydrogen peroxide -> Dopamine o-quinone + 2 H2O  (peroxisome)

123. RE2296 (RE2296X)
   Dopamine o-quinone + Reduced glutathione -> 5-S-glutathionyl-dopamine  (peroxisome)

124. RN0014 (RN0014R)
   Norepinephrine -> Noradrenochrome + 5 H+  (endoplasmic reticulum)

125. L-Tyrosine oxidase (TYROX), EC 1.4.3.2
   H2O + O2 + L-Tyrosine -> 3-(4-Hydroxyphenyl)pyruvate + Hydrogen peroxide + Ammonium  (cytosol)

126. 4 Hydroxyphenylpyruvateoxygen oxidoreductase (34HPPOR), EC 1.13.11.27
   3-(4-Hydroxyphenyl)pyruvate + O2 -> CO2 + Homogentisate C8H7O4  (cytosol)

127. Homogentisateoxygen 1 2 oxidoreductase  decyclizing (HGNTOR), EC 1.13.11.5
   Homogentisate C8H7O4 + O2 -> 4 Maleylacetoacetate C8H6O6 + H+  (cytosol)

128. Maleylacetoacetate isomerase (MACACI), EC 5.2.1.2
   4 Maleylacetoacetate C8H6O6 -> 4 Fumarylacetoacetate C8H6O6  (cytosol)

129. Fumarylacetoacetase (FUMAC), EC 3.7.1.2
   4 Fumarylacetoacetate C8H6O6 + H2O -> Acetoacetate + Fumarate + H+  (cytosol)

130. Alternative Route for Formation of Succinylacetone, from Fumarylacetoacetate (SUCACETATc)
   4 Fumarylacetoacetate C8H6O6 + H+ + NADH -> NAD+ + Succinyl-Acetoacetate  (cytosol)

131. Alternative Route for Formation of Succinylacetone, from Succinyl-Acetoacetate (SUCACETOc)
   H+ + Succinyl-Acetoacetate -> CO2 + Succinylacetone  (cytosol)

132. Alternative Route for Formation of Succinylacetone, from Maleylacetoacetate (SUCACETATALTc)
   4 Maleylacetoacetate C8H6O6 + H+ + NADH -> NAD+ + Succinyl-Acetoacetate  (cytosol)

133. HGENT
   Homogentisate C8H7O4 + NADPH + O2 -> CO2 + Genald + NADP+  (cytosol)

134. HMR 4702 (HMR_4702)
   Homogentisate C8H7O4 + NADPH + O2 -> Gentisate aldehyde + CO2 + H2O + NADP+  (cytosol)

135. 3-(4-Hydroxyphenyl)pyruvate keto-enol-isomerase (34HPPYRI), EC 5.3.2.1, 5.3.2.6
   3-(4-Hydroxyphenyl)pyruvate -> 2-Hydroxy-3-(4-hydroxyphenyl)propenoate  (cytosol)

136. Formation of Tyraminium (TYMc)
   H+ + NADPH + O2 + Phenethylamine -> H2O + NADP+ + Tyramine  (cytosol)

137. Acetylation of 3-Methoxy-Tyrosine (NACVANALAm)
   3-O-methyldopa + Acetyl-CoA -> CoA + H+ + N-Acetylvanilalanine  (mitochondrion)

138. Gamma-Glutamyltransferase (GGTe_1)
   5-S-glutathionyl-L-DOPA + H2O -> 5-S-Cysteinylglycine Dopa + L-Glutamate  (extracellular space)

139. Cysteinylglycine Dipeptidase (CYSGLYPTASEe_1)
   5-S-Cysteinylglycine Dopa + H2O -> 5-S-Cysteinyldopa + Glycine  (extracellular space)

140. Iodide:hydrogen-peroxide oxidoreductase 2 (IDHPOXOX2b), EC 1.11.1.8
   3-Iodo-L-tyrosine + Iodine c -> 3,5-Diiodo-L-tyrosine + H+ + I c  (cytosol)

141. Iodide:hydrogen-peroxide oxidoreductase 3 (IDHPOXOX3), EC 1.11.1.8
   3,5-Diiodo-L-tyrosine + 3-Iodo-L-tyrosine + Hydrogen peroxide -> 2-Aminoacrylate + 2 H2O + Triiodothyronine  (cytosol)

142. Triiodothyronine Sulfotransferase (TRIODTHYSULT), EC 2.8.2.1
   3'-Phosphoadenylyl sulfate + Triiodothyronine -> H+ + Adenosine 3',5'-bisphosphate + Triiodothyronine sulfate  (cytosol)

143. Iodide:hydrogen-peroxide oxidoreductase 4 (IDHPOXOX4), EC 1.11.1.8
   2 3,5-Diiodo-L-tyrosine + Hydrogen peroxide -> 2-Aminoacrylate + 2 H2O + L-Thyroxine  (cytosol)

144. Thyroid peroxidase (THYPX), EC 1.11.1.8
   Hydrogen peroxide + 2 H+ + 2 I c -> 2 H2O + Iodine c  (cytosol)

145. Iodide:hydrogen-peroxide oxidoreductase (IDHPOXOXb), EC 1.11.1.8
   Iodine c + L-Tyrosine -> 3-Iodo-L-tyrosine + H+ + I c  (cytosol)

146. Steryl-Sulfatase (RE0908C)
   3,3'-diiodo-L-thyronine 4'-O-sulfate + H2O -> 3,3'-diiodo-L-thyronine + H+ + Sulfate  (cytosol)

147. RE0912 (RE0912C)
   3,3'-diiodo-L-thyronine + 3'-Phosphoadenylyl sulfate -> 3,3'-diiodo-L-thyronine 4'-O-sulfate + H+ + Adenosine 3',5'-bisphosphate  (cytosol)